One subsystem of TparvaMuguga (maureencarey/paradigm), a genome-scale metabolic model of an organism or community that the file does not name: 5 reactions and 2 genes.
The model file names no subsystems; reactions are grouped by the subsystem or pathway that their identifiers have in BiGG, VMH, KEGG or MetaCyc, so a group may be only a fragment of its pathway.

- Hexacosanoyl CoA n C260CoA + Phytosphingosine → Ceramide 2 Phytosphingosinen C260 + CoA + H+ in the cytosol. Ceramide 2 synthase  26C, encoded by TP02_0395-t26_1-p1. MetaNetX MNXR96637.
- Hexacosanoyl CoA n C260CoA + Sphinganine → Ceramide 1 Sphinganinen C260 + CoA + H+ in the cytosol. Ceramide 1 synthase  26C, encoded by TP02_0395-t26_1-p1. MetaNetX MNXR96635.
- Sphinganine + Tetracosanoyl CoA n C240CoA → Ceramide 1 Sphinganinen C240 + CoA + H+ in the cytosol. Ceramide 1 synthase  24C, encoded by TP02_0395-t26_1-p1. MetaNetX MNXR96634.
- FAD + Sphinganine → FADH2 + Sphingosine cytosol in the cytosol. Sphinganine oxidoreductase (EC 1.3.99.-), encoded by TP04_0208-t26_1-p1. MetaNetX MNXR104364.
- Phytosphingosine + Tetracosanoyl CoA n C240CoA → Ceramide 2 Phytosphingosinen C240 + CoA + H+ in the cytosol. Ceramide 2 synthase  24C, encoded by TP02_0395-t26_1-p1. MetaNetX MNXR96636.

Genes: TP02_0395-t26_1-p1, TP04_0208-t26_1-p1

Subsystem: Sphingolipid metabolism